One subsystem of Model Exported from COBRA Toolbox (emilpaulitz/PCM), a genome-scale metabolic model of Arabidopsis thaliana: 4 reactions and 3 genes.

- S-4-Amino-5-oxopentanoate → 5-Aminolevulinate in the chloroplast. (S)-4-Amino-5-oxopentanoate 4,5-aminomutase (EC 5.4.3.8), encoded by GH714_000751.
- 2 5-Aminolevulinate → 2 H2O, water + H+, proton + Porphobilinogen in the chloroplast. porphobilinogen synthase (EC 4.2.1.24), encoded by GH714_023473 or GH714_023870.
- H2O, water + 4 Porphobilinogen → 4 Ammonia + Hydroxymethylbilane in the chloroplast. uroporphyrinogen I synthetase d0 (EC 2.5.1.61), no gene assigned.
- Hydroxymethylbilane ⇌ H2O, water + Uroporphyrinogen_III in the chloroplast. URO-synthase_d0 (EC 4.2.1.75), no gene assigned.

Subsystem: MetaCyc:tetrapyrrole biosynthesis I (from glutamate)